Folate metabolism in Weissella paramesenteroides ATCC 33313
Subsystem of AGORA 1.03 Weissella paramesenteroides ATCC 33313, a genome-scale metabolic model of Weissella paramesenteroides ATCC 33313. It holds 10 reactions and 6 genes.

1. dihydrofolate synthase, EC 6.3.2.12, 6.3.2.17
   ATP + Dihydropteroate + L-glutamate(1-) => ADP + 7,8-Dihydrofolate + H+ + phosphate  (cytosol)
   Genes: 585506.3.peg.291 or 585506.3.peg.598

2. dihydrofolate reductase
   7,8-Dihydrofolate + NADP+ <=> Folate + NADPH  (cytosol)
   Genes: 585506.3.peg.178

3. Dihydrofolate Reductase, EC 1.5.1.3
   7,8-Dihydrofolate + H+ + NADPH <=> NADP+ + 5,6,7,8-Tetrahydrofolate  (cytosol)
   Genes: 585506.3.peg.178

4. TetrahydrofolateL-glutamate gamma-ligase (ADP-forming), EC 6.3.2.17
   ATP + L-glutamate(1-) + 5,6,7,8-Tetrahydrofolate => ADP + H+ + phosphate + Tetrahydrofolyl-[Glu](2)  (cytosol)
   Genes: 585506.3.peg.291 or 585506.3.peg.598

5. Formate-Tetrahydrofolate Ligase
   ATP + Formate + 5,6,7,8-Tetrahydrofolate => 10-Formyltetrahydrofolate + ADP + phosphate  (cytosol)
   Genes: 585506.3.peg.1326

6. Folylpolyglutamate Synthetase (10Fthf)
   10-Formyltetrahydrofolate + ATP + 4 L-glutamate(1-) => 10-formyltetrahydrofolate-[Glu](5) + ADP + 3 H2O + H+ + phosphate  (cytosol)
   Genes: 585506.3.peg.291 or 585506.3.peg.598

7. formyltetrahydrofolate deformylase, EC 3.5.1.10
   10-Formyltetrahydrofolate + H2O => Formate + H+ + 5,6,7,8-Tetrahydrofolate  (cytosol)

8. Methenyltetrahydrofolate Cyclohydrolase, EC 1.5.1.15, 3.5.4.9
   H2O + 5,10-Methenyltetrahydrofolate <=> 10-Formyltetrahydrofolate + H+  (cytosol)
   Genes: 585506.3.peg.1326 or 585506.3.peg.575

9. 5-Formethyltetrahydrofolate Cyclo-Ligase, EC 6.3.3.2
   5-formyltetrahydrofolate(2-) + ATP => ADP + 5,10-Methenyltetrahydrofolate + phosphate  (cytosol)
   Genes: 585506.3.peg.665

10. Methylenetetrahydrofolate Dehydrogenase (NADP), EC 1.5.1.5
   5,10-Methylenetetrahydrofolate + NADP+ <=> 5,10-Methenyltetrahydrofolate + NADPH  (cytosol)
   Genes: 585506.3.peg.575